EMBL GEMs Agathobaculum desmolans ATCC 43058: Amino acids and related molecules
Organism: Agathobaculum desmolans ATCC 43058
7 reactions and 4 genes.
The model file names no subsystems; reactions are grouped by the subsystem or pathway that their identifiers have in BiGG, VMH, KEGG or MetaCyc, so a group may be only a fragment of its pathway.

- N2-Acetyl-L-ornithine + H2O -> Acetate + L Ornithine in the cytosol. Acetylornithine deacetylase (EC 3.5.1.14, 3.5.1.16), no gene assigned.
- Carbamoyl phosphate + L Ornithine <-> L-Citrulline + H+ + Phosphate in the cytosol. Ornithine carbamoyltransferase (EC 2.1.3.3), encoded by WP_031474501.1.
- (R)-2,3-Dihydroxy-3-methylpentanoate -> H2O + R 2 Oxo 3 methylpentanoate in the cytosol. Dihydroxy acid dehydratase  2 3 dihydroxy 3 methylpentanoate, encoded by WP_078096960.1.
- H2O + L-Isoleucine + NAD+ <-> H+ + NADH + Ammonium + R 2 Oxo 3 methylpentanoate in the cytosol. Isoleucine dehydrogenase (EC 1.4.1.20, 1.4.1.9), no gene assigned.
- D-erythro-1-(Imidazol-4-yl)glycerol 3-phosphate + H+ -> H2O + 3-(Imidazol-4-yl)-2-oxopropyl phosphate in the cytosol. Imidazoleglycerol phosphate dehydratase (EC 4.2.1.19), encoded by WP_031476320.1.
- H+ + H2O + 1-(5-Phosphoribosyl)-AMP -> 1-(5-Phosphoribosyl)-5-[(5-phosphoribosylamino)methylideneamino]imidazole-4-carboxamide in the cytosol. Phosphoribosyl AMP cyclohydrolase (EC 3.5.4.19), encoded by WP_031476332.1.
- O-Succinyl-L-homoserine + Methanethiol -> H+ + L-Methionine + Succinate in the cytosol. O succinylhomoserine lyase  methanethiol (EC 4.2.99.9), no gene assigned.

Genes: WP_078096960.1, WP_031476320.1, WP_031474501.1, WP_031476332.1